One subsystem of AGORA2 Klebsiella pneumoniae JH1, a genome-scale metabolic model of Klebsiella pneumoniae JH1, version 2.01: 17 reactions and 47 genes.
Reactions are grouped by the subsystem they have in other AGORA2 strains.

1. 2-Hydroxy-3-oxoadipate glyoxylate-lyase (carboxylating)
   2-Hydroxy-3-oxoadipate + CO2 <=> 2-Oxoglutarate + glyoxylate + H+  (cytoplasm)
   Genes: JH1_RS0109755 or WP_004184984.1

2. Glyoxylate Oxidase
   glyoxylate + H2O + NAD+ => 2 H+ + NADH + oxalate(2-)  (cytoplasm)
   Genes: WP_004183653.1 or WP_004178887.1 or WP_004176383.1 or JH1_RS0104470 or WP_004185479.1 or WP_002901243.1 or JH1_RS0125235 or WP_004151568.1 or JH1_RS0101805 or WP_004152003.1 or WP_004174747.1

3. Glyoxylate synthase, reversible, EC 2.3.3.9
   CoA + H+ + L-malate <=> Acetyl-CoA + glyoxylate + H2O  (cytoplasm)
   Genes: 1037890.3.3007_44.peg

4. Glycolate dehydrogenase (NAD), EC 1.1.1.26
   glyoxylate + H+ + NADH => glycolate + NAD+  (cytoplasm)
   Genes: unknown gene and WP_002901726.1

5. Glycolate Dehydrogenase (NADP), EC 1.1.1.79
   glyoxylate + H+ + NADPH => glycolate + NADP+  (cytoplasm)
   Genes: WP_002901726.1 and unknown gene

6. N,N-Dimethylformamide amidohydrolase
   DMF|N,N-Dimethylmethanamide|N,N-Dimethylformamide + H2O <=> Dimethylamine + Formate  (cytoplasm)
   Genes: JH1_RS0124315

7. Formate Dehydrogenase, EC 1.2.1.2
   Formate + NAD+ => CO2 + NADH  (cytoplasm)
   Genes: JH1_RS0111535 or JH1_RS0111545 or JH1_RS0111550 or JH1_RS0111540 or JH1_RS0111345 or JH1_RS0102330 or JH1_RS0102325 or JH1_RS0102340 or JH1_RS0102335 or JH1_RS0102320

8. formamidase, EC 3.5.1.49
   Formamide + H2O => Formate + Ammonium  (cytoplasm)

9. Glycolaldehyde Dehydrogenase, EC 1.2.1.21
   glycolaldehyde + H2O + NAD+ => glycolate + 2 H+ + NADH  (cytoplasm)
   Genes: JH1_RS0105310

10. Glycoaldehyde:CO2 ligase, EC 4.1.1.40
   CO2 + glycolaldehyde => H+ + 3-hydroxypyruvate  (cytoplasm)
   Genes: WP_002882947.1 or JH1_RS0110510 or JH1_RS0114465 or JH1_RS0102120 or WP_004185540.1 or WP_004143067.1 or JH1_RS0123140

11. hydroxypyruvate isomerase, EC 5.3.1.22
   3-hydroxypyruvate <=> 2-Hydroxy-3-oxopropanoate  (cytoplasm)
   Genes: JH1_RS0110225

12. lacaldehyde reductase (S-propane-1,2-diol forming), EC 1.1.1.77
   H+ + (S)-lactaldehyde + NADH <=> (S)-propane-1,2-diol + NAD+  (cytoplasm)
   Genes: WP_004187182.1 or JH1_RS0103640 or WP_004149581.1 or WP_004187182.1 or JH1_RS0103640 or WP_004149581.1

13. Phosphoglycolate Phosphatase, EC 3.1.3.18
   2-phosphonatoglycolate(3-) + H2O => glycolate + phosphate  (cytoplasm)
   Genes: JH1_RS0120020 or WP_002920257.1

14. (R,R)-tartrate carboxy-lyase (D-glycerate-forming), EC 4.1.1.73
   H+ + L-tartrate <=> CO2 + D-glycerate  (cytoplasm)
   Genes: (JH1_RS0118360 or JH1_RS0114225) and (JH1_RS0118360 or JH1_RS0114225)

15. Glycerate Kinase, EC 2.7.1.165, 2.7.1.31
   ATP + D-glycerate => D-Glycerate 2-phosphate + ADP + H+  (cytoplasm)
   Genes: JH1_RS0112115 or WP_002907739.1 or JH1_RS0109205

16. tartrate dehydrogenase, EC 1.1.1.93
   NAD+ + L-tartrate <=> H+ + NADH + Oxaloglycolate  (cytoplasm)
   Genes: ((JH1_RS0118360 or JH1_RS0114225) and (JH1_RS0114225 or JH1_RS0118360)) or JH1_RS0118360 or WP_019704327.1 or JH1_RS0114225 or WP_002901724.1

17. meso-Tartaric acid:NAD+ oxidoreductase, EC 1.1.1.93
   NAD+ + meso-Tartrate <=> H+ + NADH + Oxaloglycolate  (cytoplasm)
   Genes: ((JH1_RS0114225 or JH1_RS0118360) and (JH1_RS0118360 or JH1_RS0114225)) or JH1_RS0118360 or WP_019704327.1 or JH1_RS0114225 or WP_002901724.1

Subsystem: Glyoxylate and dicarboxylate metabolism